A KEGG organism pathway
Organism: Microbacterium sp. BDGP8 (Prokaryotes > Bacteria > Actinomycetota > Microbacterium)
Derived from the reference map by orthology, which does not show that the pathway is active here.
Only part of this genome's gene assignments is listed here.

## Reactions
trans-3-Chloro-2-propene-1-ol => trans-3-Chloroallyl aldehyde. trans-3-Chloro-2-propene-1-ol + NAD+ <=> trans-3-Chloroallyl aldehyde + NADH + H+ (R05233, EC 1.1.1.1). Catalysed by acetaldehyde dehydrogenase / alcohol dehydrogenase: adhE (P6897_05855).
cis-3-Chloro-2-propene-1-ol => cis-3-Chloroallyl aldehyde. cis-3-Chloro-2-propene-1-ol + NAD+ <=> cis-3-Chloroallyl aldehyde + NADH + H+ (R05234, EC 1.1.1.1). Catalysed by acetaldehyde dehydrogenase / alcohol dehydrogenase: adhE.

The pathway described above: Chloroalkane and chloroalkene degradation - Microbacterium sp. BDGP8
KEGG pathway mibd00625
Class: Metabolism > Xenobiotics biodegradation and metabolism
